One subsystem of Lactobacillus agilis strain UMNLA6 (Tjmoutinho/Lactobacillus), a genome-scale metabolic model of Ligilactobacillus agilis: 3 reactions and 4 genes.
The model file names no subsystems; reactions are grouped by the subsystem or pathway that their identifiers have in BiGG, VMH, KEGG or MetaCyc, so a group may be only a fragment of its pathway.

- NAD + trans-3-Chloro-2-propene-1-ol <-> NADH + H+ + 3-Chloroallyl aldehyde in the cytosol. trans-3-Chloro-2-propene-1-ol:NAD+ oxidoreductase (EC 1.1.1.1), encoded by 1601_._7_._peg_._1336 or 1601_._7_._peg_._1425 or 1601_._7_._peg_._192.
- NAD + cis-3-Chloro-2-propene-1-ol <-> NADH + H+ + cis-3-Chloroallyl aldehyde in the cytosol. cis-3-Chloro-2-propene-1-ol:NAD+ oxidoreductase (EC 1.1.1.1), encoded by 1601_._7_._peg_._1336 or 1601_._7_._peg_._1425 or 1601_._7_._peg_._192.
- H2O + Dichloromethane <-> Formaldehyde + 2 H+ + 2 Cl- in the cytosol. dichloromethane chloride-lyase (adding H2O; chloride-hydrolysing; formaldehyde-forming) (EC 4.5.1.3), encoded by 1601_._7_._peg_._443.

Subsystem: Chloroalkane and chloroalkene degradation